Pathway: Valine, leucine and isoleucine biosynthesis - Rhodococcus sp. p52
KEGG pathway rhq00290
Organism: Rhodococcus sp. p52 (Prokaryotes > Bacteria > Actinomycetota > Rhodococcus)
Derived from the reference map by orthology, which does not show that the pathway is active here.
Class: Metabolism > Amino acid metabolism

## Valine/isoleucine biosynthesis, pyruvate => valine / 2-oxobutanoate => isoleucine (module M00019, complete in this genome)
1) Pyruvate => (S)-2-Acetolactate. (S)-2-Acetolactate + CO2 <=> 2 Pyruvate (R00226, EC 2.2.1.6). Catalysed by acetolactate synthase I/II/III large subunit: IM25_20755; acetolactate synthase I/III small subunit: IM25_20750.
2) (S)-2-Acetolactate <=> 3-Hydroxy-3-methyl-2-oxobutanoic acid (R05071, EC 1.1.1.86). Catalysed by ketol-acid reductoisomerase: IM25_20745.
3) 3-Hydroxy-3-methyl-2-oxobutanoic acid <=> (R)-2,3-Dihydroxy-3-methylbutanoate. (R)-2,3-Dihydroxy-3-methylbutanoate + NADP+ <=> 3-Hydroxy-3-methyl-2-oxobutanoic acid + NADPH + H+ (R04440, EC 1.1.1.86). Catalysed by ketol-acid reductoisomerase: IM25_20745.
  Alternative to steps 2-3: (S)-2-Acetolactate => (R)-2,3-Dihydroxy-3-methylbutanoate. (R)-2,3-Dihydroxy-3-methylbutanoate + NADP+ <=> (S)-2-Acetolactate + NADPH + H+ (R04439, EC 1.1.1.86). Catalysed by ketol-acid reductoisomerase: IM25_20745.
4) (R)-2,3-Dihydroxy-3-methylbutanoate => 3-Methyl-2-oxobutanoic acid. (R)-2,3-Dihydroxy-3-methylbutanoate <=> 3-Methyl-2-oxobutanoic acid + H2O (R04441, EC 4.2.1.9). Catalysed by dihydroxy-acid dehydratase: IM25_03900, IM25_05250, IM25_20765.
5) 3-Methyl-2-oxobutanoic acid => L-Valine. L-Valine + 2-Oxoglutarate <=> 3-Methyl-2-oxobutanoic acid + L-Glutamate (R01214, EC 2.6.1.42). Catalysed by branched-chain amino acid aminotransferase: IM25_20045.
6) New starting compound: 2-Oxobutanoate => (S)-2-Aceto-2-hydroxybutanoate. Pyruvate + 2-Oxobutanoate <=> (S)-2-Aceto-2-hydroxybutanoate + CO2 (R08648, EC 2.2.1.6). Catalysed by acetolactate synthase I/II/III large subunit: IM25_20755; acetolactate synthase I/III small subunit: IM25_20750.
7) (S)-2-Aceto-2-hydroxybutanoate <=> (R)-3-Hydroxy-3-methyl-2-oxopentanoate (R05069, EC 1.1.1.86). Catalysed by ketol-acid reductoisomerase: IM25_20745.
8) (R)-3-Hydroxy-3-methyl-2-oxopentanoate <=> (R)-2,3-Dihydroxy-3-methylpentanoate. (R)-2,3-Dihydroxy-3-methylpentanoate + NADP+ <=> (R)-3-Hydroxy-3-methyl-2-oxopentanoate + NADPH + H+ (R05068, EC 1.1.1.86). Catalysed by ketol-acid reductoisomerase: IM25_20745.
9) (R)-2,3-Dihydroxy-3-methylpentanoate => (S)-3-Methyl-2-oxopentanoic acid. (R)-2,3-Dihydroxy-3-methylpentanoate <=> (S)-3-Methyl-2-oxopentanoic acid + H2O (R05070, EC 4.2.1.9). Catalysed by dihydroxy-acid dehydratase: IM25_03900, IM25_05250, IM25_20765.
10) (S)-3-Methyl-2-oxopentanoic acid => L-Isoleucine. L-Isoleucine + 2-Oxoglutarate <=> (S)-3-Methyl-2-oxopentanoic acid + L-Glutamate (R02199, EC 2.6.1.42). Catalysed by branched-chain amino acid aminotransferase: IM25_20045.

## Leucine biosynthesis, 2-oxoisovalerate => 2-oxoisocaproate (module M00432, complete in this genome)
1) 3-Methyl-2-oxobutanoic acid + Acetyl-CoA => alpha-Isopropylmalate. alpha-Isopropylmalate + CoA <=> Acetyl-CoA + 3-Methyl-2-oxobutanoic acid + H2O (R01213, EC 2.3.3.13). Catalysed by 2-isopropylmalate synthase: IM25_05020, IM25_08185.
2) alpha-Isopropylmalate <=> (2R,3S)-3-Isopropylmalate. alpha-Isopropylmalate <=> 2-Isopropylmaleate + H2O (R03968, EC 4.2.1.33). Catalysed by 3-isopropylmalate/(R)-2-methylmalate dehydratase large subunit: IM25_20685; 3-isopropylmalate/(R)-2-methylmalate dehydratase small subunit: IM25_20680. Then: (2R,3S)-3-Isopropylmalate <=> 2-Isopropylmaleate + H2O (R04001, EC 4.2.1.33). Catalysed by 3-isopropylmalate/(R)-2-methylmalate dehydratase large subunit: IM25_20685; 3-isopropylmalate/(R)-2-methylmalate dehydratase small subunit: IM25_20680.
3) (2R,3S)-3-Isopropylmalate => 4-Methyl-2-oxopentanoate. (2R,3S)-3-Isopropylmalate + NAD+ <=> (2S)-2-Isopropyl-3-oxosuccinate + NADH + H+ (R04426, EC 1.1.1.85). Catalysed by 3-isopropylmalate dehydrogenase: IM25_19105, IM25_20730. Then: 4-Methyl-2-oxopentanoate + CO2 <=> (2S)-2-Isopropyl-3-oxosuccinate (R01652). Non-enzymatic.

## Isoleucine biosynthesis, pyruvate => 2-oxobutanoate (module M00535, partly present)
1) Pyruvate => (R)-2-Methylmalate. Reaction R07399. No gene is listed for this step.
2) (R)-2-Methylmalate => 2-Methylmaleate. (R)-2-Methylmalate <=> 2-Methylmaleate + H2O (R03896, EC 4.2.1.35). Catalysed by 3-isopropylmalate/(R)-2-methylmalate dehydratase large subunit: IM25_20685; 3-isopropylmalate/(R)-2-methylmalate dehydratase small subunit: IM25_20680.
3) 2-Methylmaleate => D-erythro-3-Methylmalate. 2-Methylmaleate + H2O <=> D-erythro-3-Methylmalate (R03898, EC 4.2.1.35). Catalysed by 3-isopropylmalate/(R)-2-methylmalate dehydratase large subunit: IM25_20685; 3-isopropylmalate/(R)-2-methylmalate dehydratase small subunit: IM25_20680.
4) D-erythro-3-Methylmalate => 2-Oxobutanoate. 2-Oxobutanoate + CO2 + NADH + H+ <=> D-erythro-3-Methylmalate + NAD+ (R00994, EC 1.1.1.85). Catalysed by 3-isopropylmalate dehydrogenase: IM25_19105, IM25_20730.

## Further reactions
  L-Threonine => 2-Oxobutanoate. L-Threonine <=> 2-Oxobutanoate + Ammonia (R00996, EC 4.3.1.19). Catalysed by threonine dehydratase: IM25_19670.
  3-Methyl-2-oxobutanoic acid <=> L-Valine. L-Valine + Pyruvate <=> 3-Methyl-2-oxobutanoic acid + L-Alanine (R01215, EC 2.6.1.66). Catalysed by alanine-synthesizing transaminase: IM25_02615.
  L-Leucine <=> 4-Methyl-2-oxopentanoate. L-Leucine + 2-Oxoglutarate <=> 4-Methyl-2-oxopentanoate + L-Glutamate (R01090, EC 2.6.1.42). Catalysed by branched-chain amino acid aminotransferase: IM25_20045.

## Compounds on the reference map, across all species
Pyruvate; Acetyl-CoA; 2-Oxobutanoate; L-Leucine; 3-Methyl-2-oxobutanoic acid; L-Valine; L-Threonine; 4-Methyl-2-oxopentanoate; L-Isoleucine; (S)-3-Methyl-2-oxopentanoic acid; 2-Methylmaleate; alpha-Isopropylmalate; (R)-2-Methylmalate; 2-Isopropylmaleate; 3-Hydroxy-3-methyl-2-oxobutanoic acid; (2S)-2-Isopropyl-3-oxosuccinate; (R)-2,3-Dihydroxy-3-methylbutanoate; (2R,3S)-3-Isopropylmalate; (S)-2-Aceto-2-hydroxybutanoate; (R)-2,3-Dihydroxy-3-methylpentanoate; (S)-2-Acetolactate; D-erythro-3-Methylmalate; (R)-3-Hydroxy-3-methyl-2-oxopentanoate

## Modules complete in this genome
  Valine/isoleucine biosynthesis, pyruvate => valine / 2-oxobutanoate => isoleucine (M00019)
  Isoleucine biosynthesis, threonine => 2-oxobutanoate => isoleucine (M00570)
  Leucine biosynthesis, 2-oxoisovalerate => 2-oxoisocaproate (M00432)

## Related pathways
  Glycine, serine and threonine metabolism; Valine, leucine and isoleucine degradation; Pyruvate metabolism
